Unassigned in Escherichia coli KTE10
Subsystem of AGORA2 Escherichia coli KTE10, a genome-scale metabolic model of Escherichia coli KTE10, version 2.01. It holds 5 reactions and 7 genes.

- ATP + H+ + Propionate => Propinol adenylate + Diphosphate in the cytosol. Propanoate:CoA ligase (AMP-forming) irreversible, encoded by WP_001514836.1 or WCM_RS15715.
- Propinol adenylate + CoA <=> AMP + H+ + Propanoyl-CoA in the cytosol. Propinol Adenylate:Coa Ligase (AMP-Forming) Ec:6.2.1.17 Ec:6.2.1.1, encoded by WCM_RS15715 or WP_001514836.1.
- ATP + D-glycerate => 3-Phospho-D-glycerate + ADP + H+ in the cytosol. ATP:(R)-Glycerate 3-Phosphotransferase Ec:2.7.1.31, encoded by WCM_RS11780 or (WP_001515390.1 or WCM_RS01435 or WCM_RS05730).
- Isocitrate + NADP+ <=> oxalatosuccinate(3-) + H+ + NADPH in the cytosol. Isocitrate:NADP+ Oxidoreductase (Decarboxylating) Ec:1.1.1.42, encoded by WCM_RS08295.
- oxalatosuccinate(3-) + H+ => 2-Oxoglutarate + CO2 in the cytosol. Oxalosuccinate:NADP+ Oxidoreductase (Decarboxylating) Ec:1.1.1.42, encoded by WCM_RS08295.